Tetracycline biosynthesis in Corynebacterium pseudotuberculosis 316
Subsystem of Path2Models BMID000000141585, a genome-scale metabolic model of Corynebacterium pseudotuberculosis 316. It holds 1 reaction and 2 genes.
The model assigns no subsystems; reactions are grouped by the KEGG pathway of their KEGG reaction, so a group may be only a fragment of its pathway. Arrows are two-way because the pipeline did not curate directions.

- H(+) + malonyl-CoA(5-) + ADP + phosphate ⇌ acetyl-CoA(4-) + ATP + bicarbonate in the intracellular. Acetyl-CoA:carbon-dioxide ligase (ADP-forming) (EC 6.4.1.2), encoded by Cp316_0627 or Cp316_0500.